Shewanella_baltica_S32_bc27_testmultiplegenomes (TheMEMOLab/SalmonMicrobialGenomeAtlas_SMGA): Glycolysis/gluconeogenesis
Organism: Shewanella baltica
27 reactions and 26 genes.

1. alcohol dehydrogenase (ethanol), EC 1.1.1.1, 1.1.1.71
   Ethanol + NAD+ <=> Acetaldehyde + H+ + NADH  (cytosol)
   Genes: Shewanella_baltica_S32_bc27__testmultiplegenomes.RAST.CDS.1956 or Shewanella_baltica_S32_bc27__testmultiplegenomes.RAST.CDS.2464 or Shewanella_baltica_S32_bc27__testmultiplegenomes.RAST.CDS.3254

2. Aldehyde Dehydrogenase (Acetaldehyde, NAD), EC 1.2.1.3, 1.2.1.5
   Acetaldehyde + H2O + NAD+ => Acetate + 2 H+ + NADH  (cytosol)
   Genes: Shewanella_baltica_S32_bc27__testmultiplegenomes.RAST.CDS.265 or Shewanella_baltica_S32_bc27__testmultiplegenomes.RAST.CDS.1001

3. Acetyl Coenzyme A Synthetase, EC 6.2.1.1
   Acetate + ATP + CoA => Acetyl-CoA + AMP + Diphosphate  (cytosol)
   Genes: Shewanella_baltica_S32_bc27__testmultiplegenomes.RAST.CDS.1778

4. pyruvate dehydrogenase (dihydrolipoamide) reversible, EC 2.3.1.12, 2.3.1.168
   S-Acetyldihydrolipoamide + CoA <=> Acetyl-CoA + dihydrolipoamide  (cytosol)
   Genes: Shewanella_baltica_S32_bc27__testmultiplegenomes.RAST.CDS.4024

5. pyruvate dehydrogenase (dihydrolipoamide dehydrogenase)
   dihydrolipoamide + NAD+ => H+ + lipoamide + NADH  (cytosol)
   Genes: Shewanella_baltica_S32_bc27__testmultiplegenomes.RAST.CDS.4023 or Shewanella_baltica_S32_bc27__testmultiplegenomes.RAST.CDS.4023

6. pyruvate dehydrogenase (lipoamide), EC 1.2.4.1
   H+ + lipoamide + Pyruvate => S-Acetyldihydrolipoamide + CO2  (cytosol)

7. Enolase, EC 4.2.1.11
   D-Glycerate 2-phosphate <=> H2O + Phosphoenolpyruvate  (cytosol)
   Genes: Shewanella_baltica_S32_bc27__testmultiplegenomes.RAST.CDS.3321

8. Pyruvate Kinase, EC 2.7.1.40
   ADP + H+ + Phosphoenolpyruvate => ATP + Pyruvate  (cytosol)
   Genes: Shewanella_baltica_S32_bc27__testmultiplegenomes.RAST.CDS.2107

9. phosphoenolpyruvate synthase, EC 2.7.9.2
   ATP + H2O + Pyruvate => AMP + 2 H+ + Phosphoenolpyruvate + phosphate  (cytosol)
   Genes: Shewanella_baltica_S32_bc27__testmultiplegenomes.RAST.CDS.2588

10. CTP:Pyruvate O2-Phosphotransferase
   CDP + H+ + Phosphoenolpyruvate => CTP + Pyruvate  (cytosol)
   Genes: Shewanella_baltica_S32_bc27__testmultiplegenomes.RAST.CDS.2107

11. UTP:Pyruvate O2-Phosphotransferase
   H+ + Phosphoenolpyruvate + UDP => Pyruvate + UTP  (cytosol)
   Genes: Shewanella_baltica_S32_bc27__testmultiplegenomes.RAST.CDS.2107

12. DATP:Pyruvate O2-Phosphotransferase, EC 2.7.1.40
   dADP + H+ + Phosphoenolpyruvate => dATP + Pyruvate  (cytosol)
   Genes: Shewanella_baltica_S32_bc27__testmultiplegenomes.RAST.CDS.2107

13. DATP:Pyruvate O2-Phosphotransferase
   dGDP + H+ + Phosphoenolpyruvate => dGTP + Pyruvate  (cytosol)
   Genes: Shewanella_baltica_S32_bc27__testmultiplegenomes.RAST.CDS.2107

14. Fructose-Bisphosphate Aldolase, EC 4.1.2.13
   D-Fructose 1,6-bisphosphate <=> Dihydroxyacetone phosphate + Glyceraldehyde 3-phosphate  (cytosol)
   Genes: Shewanella_baltica_S32_bc27__testmultiplegenomes.RAST.CDS.3641

15. Triose-Phosphate Isomerase, EC 5.3.1.1
   Dihydroxyacetone phosphate <=> Glyceraldehyde 3-phosphate  (cytosol)
   Genes: Shewanella_baltica_S32_bc27__testmultiplegenomes.RAST.CDS.3432

16. Glyceraldehyde-3-Phosphate Dehydrogenase, EC 1.2.1.12, 1.2.1.59
   Glyceraldehyde 3-phosphate + NAD+ + phosphate <=> 3-Phospho-D-glyceroyl phosphate + H+ + NADH  (cytosol)
   Genes: Shewanella_baltica_S32_bc27__testmultiplegenomes.RAST.CDS.2135 or Shewanella_baltica_S32_bc27__testmultiplegenomes.RAST.CDS.523

17. Acylphosphatase, EC 3.6.1.7
   3-Phospho-D-glyceroyl phosphate + H2O => 3-Phospho-D-glycerate + H+ + phosphate  (cytosol)
   Genes: Shewanella_baltica_S32_bc27__testmultiplegenomes.RAST.CDS.1917 or Shewanella_baltica_S32_bc27__testmultiplegenomes.RAST.CDS.2501

18. Phosphoglycerate Kinase, EC 2.7.2.3
   3-Phospho-D-glycerate + ATP <=> 3-Phospho-D-glyceroyl phosphate + ADP  (cytosol)
   Genes: Shewanella_baltica_S32_bc27__testmultiplegenomes.RAST.CDS.3642

19. D-Glyceraldehyde-3-phosphate:NADP+ oxidoreductase(phosphorylating)
   Glyceraldehyde 3-phosphate + NADP+ + phosphate <=> 3-Phospho-D-glyceroyl phosphate + H+ + NADPH  (cytosol)
   Genes: Shewanella_baltica_S32_bc27__testmultiplegenomes.RAST.CDS.2138

20. Phosphoglycerate Mutase, EC 5.4.2.1, 5.4.2.11, 5.4.2.12
   D-Glycerate 2-phosphate <=> 3-Phospho-D-glycerate  (cytosol)
   Genes: Shewanella_baltica_S32_bc27__testmultiplegenomes.RAST.CDS.50

21. Fructose-Bisphosphatase, EC 3.1.3.11
   D-Fructose 1,6-bisphosphate + H2O => D-Fructose 6-phosphate + phosphate  (cytosol)
   Genes: Shewanella_baltica_S32_bc27__testmultiplegenomes.RAST.CDS.640

22. beta-D-Glucose 6-phosphate ketol-isomerase, EC 5.3.1.9
   beta-D-glucose 6-phosphate <=> D-Fructose 6-phosphate  (cytosol)
   Genes: Shewanella_baltica_S32_bc27__testmultiplegenomes.RAST.CDS.1112

23. Glucose-6-Phosphate Isomerase, EC 5.3.1.9
   D-Glucose 6-phosphate <=> D-Fructose 6-phosphate  (cytosol)
   Genes: Shewanella_baltica_S32_bc27__testmultiplegenomes.RAST.CDS.1112

24. aldose 1-epimerase (glucose), reversible
   beta D-glucose <=> D-glucose  (cytosol)
   Genes: Shewanella_baltica_S32_bc27__testmultiplegenomes.RAST.CDS.2241 or Shewanella_baltica_S32_bc27__testmultiplegenomes.RAST.CDS.3828

25. glucose-1-phosphate adenylyltransferase, EC 2.7.7.27
   ATP + D-Glucose 1-phosphate + H+ => ADP alpha-D-glucoside(2-) + Diphosphate  (cytosol)
   Genes: Shewanella_baltica_S32_bc27__testmultiplegenomes.RAST.CDS.3240

26. Phosphoglucomutase, EC 5.4.2.2, 5.4.2.5, 5.4.2.8
   D-Glucose 1-phosphate <=> D-Glucose 6-phosphate  (cytosol)
   Genes: Shewanella_baltica_S32_bc27__testmultiplegenomes.RAST.CDS.2127

27. D-Glyceraldehyde:NAD+ Oxidoreductase Ec:1.2.1.3
   D-Glyceraldehyde + H2O + NAD+ <=> D-glycerate + 2 H+ + NADH  (cytosol)
   Genes: Shewanella_baltica_S32_bc27__testmultiplegenomes.RAST.CDS.265 or Shewanella_baltica_S32_bc27__testmultiplegenomes.RAST.CDS.1001